Pathway: Biotin metabolism - Francisella tularensis subsp. holarctica FTT_1
KEGG pathway ftc00780
Organism: Francisella tularensis subsp. holarctica FTT_1 (Prokaryotes > Bacteria > other Gammaproteobacteria > Francisella)
The steps and any description are KEGG's general ones. This genome's genes are matched to them by orthology.
Class: Metabolism > Metabolism of cofactors and vitamins

[Pimeloyl-ACP biosynthesis, BioC-BioH pathway, malonyl-ACP => pimeloyl-ACP (module M00572, complete in this genome)]
(1) Malonyl-[acyl-carrier protein] => Malonyl-[acp] methyl ester. S-Adenosyl-L-methionine + Malonyl-[acyl-carrier protein] <=> S-Adenosyl-L-homocysteine + Malonyl-[acp] methyl ester (R09543, EC 2.1.1.197). Catalysed by malonyl-CoA O-methyltransferase: DA46_1499, DA46_294.
(2) Malonyl-[acp] methyl ester => 3-Ketoglutaryl-[acp] methyl ester. Malonyl-[acp] methyl ester + Malonyl-[acyl-carrier protein] <=> 3-Ketoglutaryl-[acp] methyl ester + CO2 + Acyl-carrier protein (R10115, EC 2.3.1.179). Catalysed by 3-oxoacyl-[acyl-carrier-protein] synthase II: fabF (DA46_1652).
(3) 3-Ketoglutaryl-[acp] methyl ester => 3-Hydroxyglutaryl-[acp] methyl ester. 3-Ketoglutaryl-[acp] methyl ester + NADPH + H+ <=> 3-Hydroxyglutaryl-[acp] methyl ester + NADP+ (R10116, EC 1.1.1.100). Catalysed by 3-oxoacyl-[acyl-carrier protein] reductase: DA46_1529, fabG (DA46_1650).
(4) 3-Hydroxyglutaryl-[acp] methyl ester => Enoylglutaryl-[acp] methyl ester. 3-Hydroxyglutaryl-[acp] methyl ester <=> Enoylglutaryl-[acp] methyl ester + H2O (R10117, EC 4.2.1.59). Catalysed by 3-hydroxyacyl-[acyl-carrier-protein] dehydratase: fabZ (DA46_148).
(5) Enoylglutaryl-[acp] methyl ester => Glutaryl-[acp] methyl ester. Enoylglutaryl-[acp] methyl ester + NADPH + H+ <=> Glutaryl-[acp] methyl ester + NADP+ (R10118, EC 1.3.1.10). Catalysed by enoyl-[acyl-carrier protein] reductase I: fabI (DA46_1307).
(6) Glutaryl-[acp] methyl ester => 3-Ketopimeloyl-[acp] methyl ester. Glutaryl-[acp] methyl ester + Malonyl-[acyl-carrier protein] <=> 3-Ketopimeloyl-[acp] methyl ester + CO2 + Acyl-carrier protein (R10119, EC 2.3.1.179). Catalysed by 3-oxoacyl-[acyl-carrier-protein] synthase II: fabF.
(7) 3-Ketopimeloyl-[acp] methyl ester => 3-Hydroxypimeloyl-[acp] methyl ester. 3-Ketopimeloyl-[acp] methyl ester + NADPH + H+ <=> 3-Hydroxypimeloyl-[acp] methyl ester + NADP+ (R10120, EC 1.1.1.100). Catalysed by 3-oxoacyl-[acyl-carrier protein] reductase: DA46_1529, fabG.
(8) 3-Hydroxypimeloyl-[acp] methyl ester => Enoylpimeloyl-[acp] methyl ester. 3-Hydroxypimeloyl-[acp] methyl ester <=> Enoylpimeloyl-[acp] methyl ester + H2O (R10121, EC 4.2.1.59). Catalysed by 3-hydroxyacyl-[acyl-carrier-protein] dehydratase: fabZ.
(9) Enoylpimeloyl-[acp] methyl ester => Pimeloyl-[acyl-carrier protein] methyl ester. Enoylpimeloyl-[acp] methyl ester + NADPH + H+ <=> Pimeloyl-[acyl-carrier protein] methyl ester + NADP+ (R10122, EC 1.3.1.10). Catalysed by enoyl-[acyl-carrier protein] reductase I: fabI.
(10) Pimeloyl-[acyl-carrier protein] methyl ester => Pimeloyl-[acyl-carrier protein]. Pimeloyl-[acyl-carrier protein] methyl ester + H2O <=> Pimeloyl-[acyl-carrier protein] + Methanol (R09725, EC 3.1.1.85). Catalysed by pimeloyl-[acyl-carrier protein] methyl ester esterase: DA46_1507.

[Biotin biosynthesis, pimeloyl-ACP/CoA => biotin (module M00123, complete in this genome)]
(1) Pimeloyl-[acyl-carrier protein] => 8-Amino-7-oxononanoate. Pimeloyl-[acyl-carrier protein] + L-Alanine <=> 8-Amino-7-oxononanoate + Acyl-carrier protein + CO2 (R10124, EC 2.3.1.47). Catalysed by 8-amino-7-oxononanoate synthase: DA46_1500.
(2) New starting compound: Pimeloyl-CoA => 8-Amino-7-oxononanoate. Pimeloyl-CoA + L-Alanine <=> 8-Amino-7-oxononanoate + CoA + CO2 (R03210, EC 2.3.1.47). Catalysed by 8-amino-7-oxononanoate synthase: DA46_1500.
(3) 8-Amino-7-oxononanoate => 7,8-Diaminononanoate. S-Adenosyl-L-methionine + 8-Amino-7-oxononanoate <=> S-Adenosyl-4-methylthio-2-oxobutanoate + 7,8-Diaminononanoate (R03231, EC 2.6.1.62). Catalysed by adenosylmethionine---8-amino-7-oxononanoate aminotransferase: bioA (DA46_1502).
(4) 7,8-Diaminononanoate => Dethiobiotin. ATP + 7,8-Diaminononanoate + CO2 <=> ADP + Orthophosphate + Dethiobiotin (R03182, EC 6.3.3.3). Catalysed by dethiobiotin synthetase: bioD (DA46_1498).
(5) Dethiobiotin => Biotin. Dethiobiotin + Sulfur donor + 2 S-Adenosyl-L-methionine + 2 e- + 2 H+ <=> Biotin + 2 L-Methionine + 2 5'-Deoxyadenosine (R01078, EC 2.8.1.6). Catalysed by biotin synthase: bioB (DA46_1501).

[Further reactions]
* 8-Amino-7-(carboxyamino)nonanoate => Dethiobiotin. 8-Amino-7-(carboxyamino)nonanoate + ATP <=> Dethiobiotin + ADP + Orthophosphate (R12934, EC 6.3.3.3). Catalysed by dethiobiotin synthetase: bioD.
* Biotin => Biotinyl-5'-AMP. ATP + Biotin <=> Diphosphate + Biotinyl-5'-AMP (R01074, EC 6.3.4.15). Catalysed by BirA family transcriptional regulator, biotin operon repressor / biotin---[acetyl-CoA-carboxylase] ligase: DA46_1162, DA46_1497.
* Biotinyl-5'-AMP => Holo-[carboxylase]. Biotinyl-5'-AMP + Apo-[carboxylase] <=> AMP + Holo-[carboxylase] (R05145, EC 6.3.4.15). Catalysed by BirA family transcriptional regulator, biotin operon repressor / biotin---[acetyl-CoA-carboxylase] ligase: DA46_1162, DA46_1497.

[Modules complete in this genome]
* Biotin biosynthesis, pimeloyl-ACP/CoA => biotin (M00123)
* Pimeloyl-ACP biosynthesis, BioC-BioH pathway, malonyl-ACP => pimeloyl-ACP (M00572)
